Cyanoamino acid metabolism in Saccharothrix espanaensis (strain ATCC 51144 / DSM 44229 / JCM 9112 / NBRC 15066 / NRRL 15764)
Subsystem of Path2Models BMID000000142616, a genome-scale metabolic model of Saccharothrix espanaensis (strain ATCC 51144 / DSM 44229 / JCM 9112 / NBRC 15066 / NRRL 15764). It holds 10 reactions and 12 genes.
The model assigns no subsystems; reactions are grouped by the KEGG pathway of their KEGG reaction, so a group may be only a fragment of its pathway. Arrows are two-way because the pipeline did not curate directions.

1. 5,10-Methylenetetrahydrofolate:glycine hydroxymethyltransferase (MNXR2619_i), EC 2.1.2.1
   (6R)-5,10-methylenetetrahydrofolate + H2O + glycine ⇌ L-serine + (6S)-5,6,7,8-tetrahydrofolate  (intracellular)
   Genes: BN6_42450 or BN6_60040 or BN6_67850 or BN6_67860

2. (5-Glutamyl)-peptide:amino-acid 5-glutamyltransferase (MNXR41383_i), EC 2.3.2.2
   H2O + gamma-Glutamyl-beta-cyanoalanine ⇌ H(+) + 3-cyano-L-alaninate + L-glutamate  (intracellular)
   Genes: BN6_00610 or BN6_52190 or BN6_63070

3. gamma-Glutamyl-beta-aminopropiononitrile amidohydrolase (MNXR59575_i), EC 2.3.2.2
   H2O + gamma-glutamyl-beta-aminopropiononitrile ⇌ β-aminopropionitrile + L-glutamate  (intracellular)
   Genes: BN6_00610 or BN6_52190 or BN6_63070

4. RXN-5341.c (MNXR22682_i), EC 3.2.1.21
   H2O + linamarin ⇌ beta-D-glucose + 2-hydroxy-2-methylpropanenitrile  (intracellular)
   Genes: BN6_39650 or BN6_74110

5. RXN-9674.c (MNXR23958_i), EC 3.2.1.21
   beta-D-glucose + (2R)-2-hydroxy-2-methylbutanenitrile ⇌ lotaustralin + H2O  (intracellular)
   Genes: BN6_39650 or BN6_74110

6. RXN-9588.c (MNXR12066_i), EC 3.2.1.-, 3.2.1.21
   H2O + dhurrin ⇌ beta-D-glucose + (S)-4-hydroxymandelonitrile  (intracellular)
   Genes: BN6_39650 or BN6_74110

7. amygdalin beta-glucosidase (MNXR8496_i), EC 3.2.1.117, 3.2.1.21
   H2O + (R)-amygdalin ⇌ (R)-prunasin + D-glucopyranose  (intracellular)
   Genes: BN6_39650 or BN6_74110

8. (R)-Prunasin beta-D-glucohydrolase (MNXR8497_i), EC 3.2.1.118, 3.2.1.21
   H2O + (R)-prunasin ⇌ mandelonitrile + D-glucopyranose  (intracellular)
   Genes: BN6_39650 or BN6_74110

9. L-aspartate:ammonia ligase (AMP-forming) (MNXR844_i), EC 6.3.1.1, 6.3.5.4
   H(+) + diphosphate(3-) + AMP + L-asparagine zwitterion ⇌ NH4(+) + ATP + L-aspartate(1-)  (intracellular)
   Genes: BN6_16170 or BN6_53940 or BN6_54690

10. L-Asparagine amidohydrolase (MNXR842_i), EC 3.5.1.1, 3.5.1.38, 3.5.5.4
   NH4(+) + L-aspartate(1-) ⇌ L-asparagine zwitterion + H2O  (intracellular)
   Genes: BN6_16170 or BN6_53940 or BN6_54690

Genes: BN6_42450, BN6_60040, BN6_67850, BN6_67860, BN6_00610, BN6_52190, BN6_63070, BN6_39650, BN6_74110, BN6_16170, BN6_53940, BN6_54690